One subsystem of Path2Models BMID000000140770, a genome-scale metabolic model of Bartonella grahamii (strain as4aup): 21 reactions and 37 genes.
The model assigns no subsystems; reactions are grouped by the KEGG pathway of their KEGG reaction, so a group may be only a fragment of its pathway. Arrows are two-way because the pipeline did not curate directions.

1. Succinate:CoA ligase (ADP-forming), EC 6.2.1.4, 6.2.1.5
   ADP + phosphate + succinyl-CoA(5-) <-> CoA + succinate(2-) + ATP  (intracellular)
   Genes: Bgr_20130 or Bgr_20140
   KEGG R00405

2. Succinate:(acceptor) oxidoreductase, EC 1.3.5.1, 1.3.99.1
   H(+) + succinate(2-) + FAD <-> H(+) + FADH2 + fumarate(2-)  (intracellular)
   Genes: Bgr_19360 or Bgr_19370 or Bgr_19380 or Bgr_19390
   KEGG R00408

3. (S)-malate hydro-lyase (fumarate-forming), EC 4.2.1.2
   H2O + fumarate(2-) <-> (S)-malate  (intracellular)
   Genes: Bgr_17780 or MetaCyc_GJI6_1771_MONOMER
   KEGG R01082

4. (S)-malate:NAD+ oxidoreductase, EC 1.1.1.299, 1.1.1.37, 1.1.1.38
   H(+) + NADH(2-) + oxaloacetate <-> NAD(+) + (S)-malate  (intracellular)
   Genes: Bgr_20150
   KEGG R00342

5. succinyl-CoA:malate CoA-transferase, EC 2.8.3.-
   succinyl-CoA(5-) + (S)-malate <-> (S)-malyl-CoA + succinate(2-)  (intracellular)
   Genes: Bgr_20130 or Bgr_20140
   KEGG R00406

6. 5-methyltetrahydrofolate:NAD+ oxidoreductase, EC 1.5.1.20
   H(+) + NADH(2-) + (6R)-5,10-methylenetetrahydrofolate <-> 5-methyltetrahydrofolate(2-) + NAD(+)  (intracellular)
   KEGG R07168

7. isocitrate hydro-lyase (cis-aconitate-forming), EC 4.2.1.3
   H2O + cis-aconitate(3-) <-> isocitrate(3-)  (intracellular)
   Genes: Bgr_01140
   KEGG R01900

8. Isocitrate:NADP+ oxidoreductase (decarboxylating), EC 1.1.1.42
   CO(2) + 2-oxoglutarate + NADPH <-> NADP(+) + isocitrate(3-)  (intracellular)
   Genes: Bgr_12280
   KEGG R00267

9. 5,10-methylenetetrahydrofolate:NADP+ oxidoreductase, EC 1.5.1.5
   (6R)-5,10-methylenetetrahydrofolate + NADP(+) <-> (6R)-5,10-methenyltetrahydrofolate + NADPH  (intracellular)
   Genes: Bgr_04240 or MetaCyc_GJI6_424_MONOMER
   KEGG R01220

10. 5,10-Methenyltetrahydrofolate 5-hydrolase (decyclizing), EC 3.5.4.9, 6.3.4.3
   H2O + (6R)-5,10-methenyltetrahydrofolate <-> H(+) + 10-formyltetrahydrofolate(2-)  (intracellular)
   Genes: Bgr_04240 or MetaCyc_GJI6_424_MONOMER
   KEGG R01655

11. Formate:tetrahydrofolate ligase (ADP-forming), EC 3.5.4.9, 6.3.4.3
   ATP + formate + (6S)-5,6,7,8-tetrahydrofolate <-> 10-formyltetrahydrofolate(2-) + ADP + phosphate  (intracellular)
   Genes: Bgr_01330 or Bgr_11900 or Bgr_19560 or MetaCyc_GJI6_133_MONOMER
   KEGG R00943

12. citrate hydro-lyase (cis-aconitate-forming), EC 4.2.1.3, 4.2.1.4
   H2O + cis-aconitate(3-) <-> citrate  (intracellular)
   Genes: Bgr_01140 or MetaCyc_GJI6_114_MONOMER
   KEGG R01325

13. acetyl-CoA:oxaloacetate C-acetyltransferase [(pro-S)-carboxymethyl-forming, ADP-phosphorylating], EC 2.3.3.8, 4.1.3.6
   CoA + citrate + ATP <-> acetyl-CoA(4-) + oxaloacetate + ADP + phosphate  (intracellular)
   Genes: Bgr_07230
   KEGG R00352

14. Acetate:CoA ligase (AMP-forming), EC 6.2.1.1
   diphosphate(3-) + AMP + acetyl-CoA(4-) <-> CoA + acetate + ATP  (intracellular)
   Genes: Bgr_18920 or MetaCyc_GJI6_1884_MONOMER
   KEGG R00235

15. ATP:acetate phosphotransferase, EC 2.7.2.1, 2.7.2.15
   acetyl phosphate(2-) + ADP <-> acetate + ATP  (intracellular)
   Genes: MetaCyc_GJI6_1717_MONOMER
   KEGG R00315

16. Acetyl-CoA:carbon-dioxide ligase (ADP-forming), EC 6.4.1.2
   H(+) + malonyl-CoA(5-) + ADP + phosphate <-> acetyl-CoA(4-) + ATP + bicarbonate  (intracellular)
   Genes: Bgr_00330 or Bgr_11260 or Bgr_11270 or Bgr_19950
   KEGG R00742

17. pyruvate:ferredoxin 2-oxidoreductase (CoA-acetylating), EC 1.2.7.-, 1.2.7.1
   H(+) + CO(2) + reduced ferredoxin + acetyl-CoA(4-) <-> CoA + oxidized ferredoxin + pyruvate  (intracellular)
   Genes: Bgr_06580 or Bgr_06590 or Bgr_06600 or Bgr_06610 or Bgr_20100
   KEGG R01196

18. 2-oxoglutarate:ferredoxin oxidoreductase (decarboxylating), EC 1.2.7.3
   2 H(+) + CO(2) + 2 reduced ferredoxin + succinyl-CoA(5-) <-> CoA + 2 oxidized ferredoxin + 2-oxoglutarate  (intracellular)
   Genes: Bgr_06610 or Bgr_20100 or Bgr_20110 or Bgr_20120
   KEGG R01197

19. ATP:pyruvate,phosphate phosphotransferase, EC 2.7.9.1
   pyruvate + ATP + phosphate <-> H(+) + diphosphate(3-) + AMP + phosphoenolpyruvate  (intracellular)
   Genes: Bgr_04910 or MetaCyc_GJI6_490_MONOMER
   KEGG R00206

20. ATP:pyruvate,water phosphotransferase, EC 2.7.9.2
   H2O + pyruvate + ATP <-> 2 H(+) + AMP + phosphoenolpyruvate + phosphate  (intracellular)
   Genes: Bgr_18560 or MetaCyc_GJI6_490_MONOMER
   KEGG R00199

21. acetyl-CoA:phosphate acetyltransferase, EC 2.3.1.8
   CoA + acetyl phosphate(2-) <-> acetyl-CoA(4-) + phosphate  (intracellular)
   Genes: MetaCyc_GJI6_1155_MONOMER
   KEGG R00230

Subsystem: Carbon fixation pathways in prokaryotes